One subsystem of reduced_model_ZeLa_P6_Bio144 (LewisLabUCSD/iCHO3K), a genome-scale metabolic model of an organism or community that the file does not name: 36 reactions and 31 genes.

1. ATP/AMP transport, peroxisomal
   atp c10h12n5o13p3 [cytosol] + amp c10h12n5o7p [peroxisome] <=> amp c10h12n5o7p [cytosol] + atp c10h12n5o13p3 [peroxisome]
   Genes: Slc25a17

2. Adenosine 5-monophosphate phosphohydrolase (mitochondrial), EC 3.1.3.5
   h2o + amp c10h12n5o7p => phosphate + adenosine  (mitochondrion)
   Genes: Nt5c2 or Nt5c1a or Nt5c3a or Nt5c or Nt5e or Nt5c1b or Nt5m

3. 2',3'-Cyclic AMP 3'-nucleotidohydrolase (lysosomal)
   h2o + 2',3'-Cyclic AMP => H+ + 3'-amp(2-)  (lysosome)
   Genes: Cnp

4. 3'-nucleotidase (AMP), lysosome, EC 3.1.3.6
   h2o + 3'-amp(2-) => phosphate + adenosine  (lysosome)
   Genes: Acp2 or Acp3 or Acp6 or Acp5 or Acp4

5. Adenosine deaminase, EC 3.5.4.4
   H+ + h2o + adenosine => ammonium + inosine  (cytosol)
   Genes: Ada

6. purine-nucleoside phosphorylase (Inosine), EC 2.4.2.1, 2.4.2.15
   phosphate + inosine <=> alpha-d-ribose 1-phosphate + hypoxanthine  (cytosol)
   Genes: Pnp

7. purine-nucleoside phosphorylase (Deoxyinosine), EC 2.4.2.1, 2.4.2.4
   phosphate + deoxyinosine <=> 2-deoxy-d-ribose 1-phosphate + hypoxanthine  (cytosol)
   Genes: Pnp

8. purine-nucleoside phosphorylase (Deoxyadenosine), EC 2.4.2.1
   phosphate + deoxyadenosine <=> adenine + 2-deoxy-d-ribose 1-phosphate  (cytosol)
   Genes: Pnp

9. purine-nucleoside phosphorylase (Deoxyguanosine), EC 2.4.2.1, 2.4.2.4
   phosphate + deoxyguanosine <=> 2-deoxy-d-ribose 1-phosphate + guanine  (cytosol)
   Genes: Pnp

10. purine-nucleoside phosphorylase (Guanosine), EC 2.4.2.1, 2.4.2.15
   phosphate + guanosine <=> alpha-d-ribose 1-phosphate + guanine  (cytosol)
   Genes: Pnp

11. xanthine oxidase (hypoxanthine), EC 1.17.3.2
   h2o + o2 + hypoxanthine => hydrogen peroxide + xanthine  (cytosol)
   Genes: Xdh

12. xanthine dehydrogenase, EC 1.17.1.4
   h2o + NAD+ + xanthine => H+ + NADH + urate c5h4n4o3  (cytosol)
   Genes: Xdh

13. RE2888
   hydrogen peroxide + urate c5h4n4o3 <=> urea ch4n2o + alloxan  (cytosol)
   Genes: Tpo or Prdx6

14. xanthine  oxidase, EC 1.17.3.2
   h2o + o2 + xanthine => hydrogen peroxide + urate c5h4n4o3  (cytosol)
   Genes: Xdh

15. Adenosine deaminase, extracellular, EC 3.5.4.4
   H+ + h2o + adenosine => ammonium + inosine  (extracellular space)
   Genes: Ada

16. glutamine phosphoribosyldiphosphate amidotransferase, EC 2.4.2.14
   h2o + l-glutamine + 5-phospho-alpha-d-ribose 1-diphosphate => diphosphate + l-glutamate(1-) + 5-phospho-beta-d-ribosylamine  (cytosol)
   Genes: Ppat

17. phosphoribosylglycinamide synthase, EC 6.3.4.13
   atp c10h12n5o13p3 + glycine + 5-phospho-beta-d-ribosylamine => H+ + phosphate + adp c10h12n5o10p2 + n1-(5-phospho-d-ribosyl)glycinamide  (cytosol)
   Genes: Gart

18. phosphoribosylglycinamide formyltransferase, EC 2.1.2.2
   10-formyltetrahydrofolate + n1-(5-phospho-d-ribosyl)glycinamide => H+ + 5,6,7,8-tetrahydrofolate + n2-formyl-n1-(5-phospho-d-ribosyl)glycinamide  (cytosol)
   Genes: Gart

19. phosphoribosylformylglycinamidine synthase, EC 6.3.5.3
   atp c10h12n5o13p3 + h2o + l-glutamine + n2-formyl-n1-(5-phospho-d-ribosyl)glycinamide => H+ + l-glutamate(1-) + phosphate + adp c10h12n5o10p2 + 2-(formamido)-n1-(5-phospho-d-ribosyl)acetamidine  (cytosol)
   Genes: Pfas

20. 2-(Formamido)-N1-(5-phosphoribosyl)acetamidine cyclo-ligase (ADP-forming) Purine metabolism EC:6.3.3.1
   atp c10h12n5o13p3 + 2-(formamido)-n1-(5-phospho-d-ribosyl)acetamidine => 2 H+ + phosphate + adp c10h12n5o10p2 + 5-amino-1-(5-phospho-d-ribosyl)imidazole  (cytosol)
   Genes: Gart

21. phosphoribosylaminoimidazole carboxylase, EC 4.1.1.21
   co2 + 5-amino-1-(5-phospho-d-ribosyl)imidazole <=> H+ + 5-amino-1-(5-phospho-d-ribosyl)imidazole-4-carboxylate  (cytosol)
   Genes: Paics

22. phosphoribosylaminoimidazolesuccinocarboxamide synthase
   l-aspartate(1-) + atp c10h12n5o13p3 + 5-amino-1-(5-phospho-d-ribosyl)imidazole-4-carboxylate <=> H+ + phosphate + adp c10h12n5o10p2 + (s)-2-[5-amino-1-(5-phospho-d-ribosyl)imidazole-4-carboxamido]succinate  (cytosol)
   Genes: Paics

23. adenylosuccinate lyase
   (s)-2-[5-amino-1-(5-phospho-d-ribosyl)imidazole-4-carboxamido]succinate => fumarate + 5-amino-1-(5-phospho-d-ribosyl)imidazole-4-carboxamide  (cytosol)
   Genes: Adsl

24. phosphoribosylaminoimidazolecarboxamide formyltransferase, EC 2.1.2.3
   5-amino-1-(5-phospho-d-ribosyl)imidazole-4-carboxamide + 10-formyltetrahydrofolate <=> 5,6,7,8-tetrahydrofolate + 5-formamido-1-(5-phospho-d-ribosyl)imidazole-4-carboxamide  (cytosol)
   Genes: Atic

25. IMP cyclohydrolase, EC 2.1.2.3, 3.5.4.10
   5-formamido-1-(5-phospho-d-ribosyl)imidazole-4-carboxamide => h2o + imp c10h11n4o8p  (cytosol)
   Genes: Atic

26. 5'-nucleotidase (IMP), EC 3.1.3.5, 3.1.3.99
   h2o + imp c10h11n4o8p => phosphate + inosine  (cytosol)
   Genes: Nt5c2 or Nt5c1b or Nt5c1a or Nt5c3a or Nt5e

27. 5'-nucleotidase (dAMP), lysosome, EC 3.1.3.5, 3.1.3.89
   h2o + damp(2-) => phosphate + 2-deoxyadenosine  (lysosome)
   Genes: Acp2 or Acp3 or Acp6 or Acp5

28. 5'-nucleotidase (AMP), lysosome, EC 3.1.3.5
   h2o + amp c10h12n5o7p => phosphate + adenosine  (lysosome)
   Genes: Acp2 or Acp3 or Acp6 or Acp5

29. 5'-nucleotidase (dGMP), lysosomal, EC 3.1.3.5, 3.1.3.89
   h2o + DGMP => phosphate + deoxyguanosine  (lysosome)
   Genes: Acp2 or Acp3 or Acp6 or Acp5

30. 5'-nucleotidase (GMP), lysosome, EC 3.1.3.5
   h2o + gmp c10h12n5o8p => phosphate + guanosine  (lysosome)
   Genes: Acp2 or Acp3 or Acp6 or Acp5

31. Pyrophosphate phosphohydrolase EC:3.6.1.1
   h2o + diphosphate => H+ + 2 phosphate  (peroxisome)
   Genes: Ppa1 or Lhpp or LOC100756805

32. AMP:pyrophosphate phosphoribosyltransferase Purine metabolism EC:2.4.2.7, EC 2.4.2.8
   diphosphate + amp c10h12n5o7p <=> adenine + 5-phospho-alpha-d-ribose 1-diphosphate  (extracellular space)
   Genes: Hprt1 and Aprt

33. Guanosine 5-triphosphate pyrophosphohydrolase Purine metabolism EC:3.6.1.19
   h2o + gtp c10h12n5o14p3 => H+ + diphosphate + gmp c10h12n5o8p  (cytosol)
   Genes: Itpa

34. xanthine oxidase, EC 1.17.3.2
   h2o + o2 + hypoxanthine => hydrogen peroxide + xanthine  (peroxisome)
   Genes: Xdh

35. xanthine dehydrogenase, peroxisomal, EC 1.17.1.4
   h2o + NAD+ + xanthine => H+ + NADH + urate c5h4n4o3  (peroxisome)
   Genes: Xdh

36. xanthine oxidase,peroxisomal, EC 1.17.3.2
   h2o + o2 + xanthine => hydrogen peroxide + urate c5h4n4o3  (peroxisome)
   Genes: Xdh

Genes: Slc25a17, Gart, Nt5c2, Nt5c1a, Nt5c3a, Nt5c, Nt5e, Nt5c1b, Nt5m, Cnp, Acp2, Acp3, Acp6, Acp5, Acp4, Ada, Adsl, Atic, Paics, Ppat, Pfas, Pnp, Ppa1, Lhpp, LOC100756805, Hprt1, Aprt, Itpa, Tpo, Prdx6, Xdh

Subsystem: PURINE METABOLISM